Path2Models BMID000000142643: Citrate cycle (TCA cycle)
Organism: Nostoc sp. (strain ATCC 29411 / PCC 7524)
24 reactions and 19 genes.
The model assigns no subsystems; reactions are grouped by the KEGG pathway of their KEGG reaction, so a group may be only a fragment of its pathway. Arrows are two-way because the pipeline did not curate directions.

- H(+) + oxalatosuccinate(3-) <=> CO(2) + 2-oxoglutarate in the intracellular. oxalosuccinate carboxy-lyase (2-oxoglutarate-forming) (EC 1.1.1.41, 1.1.1.42, 4.1.1.-), encoded by Nos7524_4053.
- NAD(+) + isocitrate(3-) <=> NADH(2-) + CO(2) + 2-oxoglutarate in the intracellular. Isocitrate:NAD+ oxidoreductase (decarboxylating) (EC 1.1.1.286, 1.1.1.41), encoded by Nos7524_4053.
- 2 H(+) + CO(2) + 2 reduced ferredoxin + succinyl-CoA(5-) <=> CoA + 2 oxidized ferredoxin + 2-oxoglutarate in the intracellular. 2-oxoglutarate:ferredoxin oxidoreductase (decarboxylating) (EC 1.2.7.3), encoded by Nos7524_3529.
- 2 H(+) + 2-oxoglutarate + Thiamine diphosphate <=> CO(2) + 3-Carboxy-1-hydroxypropyl-ThPP in the intracellular. R00621 (EC 1.2.4.2), encoded by Nos7524_3529.
- [Dihydrolipoyllysine-residue succinyltransferase] S-succinyldihydrolipoyllysine + Thiamine diphosphate <=> 3-Carboxy-1-hydroxypropyl-ThPP + Enzyme N6-(lipoyl)lysine in the intracellular. R03316 (EC 1.2.4.2), encoded by Nos7524_3529.
- H(+) + [Dihydrolipoyllysine-residue acetyltransferase] S-acetyldihydrolipoyllysine + Thiamine diphosphate <=> 2-Hydroxyethyl-ThPP + Enzyme N6-(lipoyl)lysine in the intracellular. R03270 (EC 1.2.4.1), encoded by Nos7524_1411 or Nos7524_2564 or Nos7524_0560 or Nos7524_3529.
- H(+) + H(+) + pyruvate + Thiamine diphosphate <=> CO(2) + 2-Hydroxyethyl-ThPP in the intracellular. pyruvate:thiamin diphosphate acetaldehydetransferase (decarboxylating) (EC 1.2.4.1, 2.2.1.6, 4.1.1.1), encoded by Nos7524_1411 or Nos7524_2564 or Nos7524_2749 or Nos7524_3135 or Nos7524_4439 or Nos7524_0560 or Nos7524_3529.
- H(+) + CO(2) + reduced ferredoxin + acetyl-CoA(4-) <=> CoA + oxidized ferredoxin + pyruvate in the intracellular. pyruvate:ferredoxin 2-oxidoreductase (CoA-acetylating) (EC 1.2.7.-, 1.2.7.1), encoded by Nos7524_0560 or Nos7524_1411 or Nos7524_2564 or Nos7524_3132 or Nos7524_3529 or Nos7524_1840 or Nos7524_2320.
- CO(2) + ADP + phosphoenolpyruvate <=> ATP + oxaloacetate in the intracellular. ATP:oxaloacetate carboxy-lyase (transphosphorylating;phosphoenolpyruvate-forming) (EC 4.1.1.49), encoded by Nos7524_2549.
- H2O + acetyl-CoA(4-) + oxaloacetate <=> H(+) + CoA + citrate in the intracellular. acetyl-CoA:oxaloacetate C-acetyltransferase (thioester-hydrolysing) (EC 2.3.3.1, 2.3.3.3, 4.1.3.7), encoded by Nos7524_3721.
- H2O + cis-aconitate(3-) <=> citrate in the intracellular. citrate hydro-lyase (cis-aconitate-forming) (EC 4.2.1.3, 4.2.1.4), encoded by Nos7524_4814.
- CoA + citrate + ATP <=> acetyl-CoA(4-) + oxaloacetate + ADP + phosphate in the intracellular. acetyl-CoA:oxaloacetate C-acetyltransferase [(pro-S)-carboxymethyl-forming, ADP-phosphorylating] (EC 2.3.3.8, 4.1.3.6), encoded by Nos7524_3721.
- dihydrolipoylprotein + acetyl-CoA(4-) <=> CoA + [Dihydrolipoyllysine-residue acetyltransferase] S-acetyldihydrolipoyllysine in the intracellular. acetyl-CoA:enzyme N6-(dihydrolipoyl)lysine S-acetyltransferase (EC 2.3.1.12), encoded by Nos7524_0560 or Nos7524_1411 or Nos7524_2564 or Nos7524_3529.
- H(+) + NADH(2-) + oxaloacetate <=> NAD(+) + (S)-malate in the intracellular. (S)-malate:NAD+ oxidoreductase (EC 1.1.1.299, 1.1.1.37, 1.1.1.38), encoded by Nos7524_4278.
- H(+) + NADH(2-) + Enzyme N6-(lipoyl)lysine <=> dihydrolipoylprotein + NAD(+) in the intracellular. enzyme N6-(dihydrolipoyl)lysine:NAD+ oxidoreductase (EC 1.8.1.4), encoded by Nos7524_3529 or Nos7524_0560 or Nos7524_1411 or Nos7524_2564.
- dihydrolipoylprotein + succinyl-CoA(5-) <=> CoA + [Dihydrolipoyllysine-residue succinyltransferase] S-succinyldihydrolipoyllysine in the intracellular. succinyl-CoA:enzyme N6-(dihydrolipoyl)lysine S-succinyltransferase (EC 2.3.1.61), encoded by Nos7524_3529.
- H(+) + oxaloacetate + GTP <=> CO(2) + GDP(2-) + phosphoenolpyruvate in the intracellular. GTP:oxaloacetate carboxy-lyase (adding GTP;phosphoenolpyruvate-forming) (EC 4.1.1.32), encoded by Nos7524_2549.
- H(+) + CO(2) + phosphoenolpyruvate + IDP <=> ITP(3-) + oxaloacetate in the intracellular. ITP:oxaloacetate carboxy-lyase (adding ITP; phosphoenolpyruvate-forming) (EC 4.1.1.32, 4.1.1.49), encoded by Nos7524_2549.
- H(+) + phosphate + IDP + succinyl-CoA(5-) <=> CoA + succinate(2-) + ITP(3-) in the intracellular. Succinate:CoA ligase (IDP-forming) (EC 6.2.1.4), encoded by Nos7524_3930 or Nos7524_3931.
- ADP + phosphate + succinyl-CoA(5-) <=> CoA + succinate(2-) + ATP in the intracellular. Succinate:CoA ligase (ADP-forming) (EC 6.2.1.4, 6.2.1.5), encoded by Nos7524_3930 or Nos7524_3931.
- H(+) + CoA + succinate(2-) + GTP <=> GDP(2-) + phosphate + succinyl-CoA(5-) in the intracellular. Succinate:CoA ligase (GDP-forming) (EC 6.2.1.4), encoded by Nos7524_3930 or Nos7524_3931.
- succinate(2-) + Ubiquinone <=> Ubiquinol + fumarate(2-) in the intracellular. Succinate:ubiquinone oxidoreductase (EC 1.3.5.1), encoded by Nos7524_3664 or Nos7524_5526.
- H(+) + oxalatosuccinate(3-) + NADPH <=> NADP(+) + isocitrate(3-) in the intracellular. Isocitrate:NADP+ oxidoreductase (EC 1.1.1.42), encoded by Nos7524_4053.
- H2O + cis-aconitate(3-) <=> isocitrate(3-) in the intracellular. isocitrate hydro-lyase (cis-aconitate-forming) (EC 4.2.1.3), encoded by Nos7524_4814.